iSG_2 (TrinhLab/ctherm-gem): NAD Metabolism
Organism: an organism or community that the file does not name
5 reactions and 5 genes.
The model file names no subsystems; reactions are grouped by the subsystem or pathway that their identifiers have in BiGG, VMH, KEGG or MetaCyc, so a group may be only a fragment of its pathway.

1. Nicotinate-mononucleotide adenylyltransferase, EC 6.3.5.1
   ATP + Deamino-NAD+ + L-Glutamine + H2O => AMP + L-Glutamate + H+ + Nicotinamide adenine dinucleotide + Diphosphate  (cytosol)
   Genes: CLO1313_RS09620

2. Purine nucleoside phosphorylase, EC 2.4.2, 2.4.2.1
   Phosphate + N Ribosylnicotinamide <=> Nicotinamide + Alpha-D-Ribose 1-phosphate  (cytosol)
   Genes: CLO1313_RS05375 or deoD [CLO1313_RS11880]

3. Nucleotide phosphatase, EC 2.4.2.1
   Nicotinate D-ribonucleoside + Phosphate <=> H+ + Nicotinate + Alpha-D-Ribose 1-phosphate  (cytosol)
   Genes: CLO1313_RS05375 or deoD [CLO1313_RS11880]

4. Nicotinate D-ribonucleotide synthase (ATP), EC 2.7.1.173
   ATP + Nicotinate D-ribonucleoside => ADP + Nicotinate D-ribonucleotide  (cytosol)
   Genes: CLO1313_RS08400

5. 5'-nucleotidase, EC 3.1.3.-, 3.1.3.5
   H2O + Nicotinate D-ribonucleotide => Nicotinate D-ribonucleoside + Phosphate  (cytosol)
   Genes: CLO1313_RS15375